Pathway: Metabolic pathways - Orcinus orca (killer whale) (part 5 of 15)
KEGG pathway oor01100
Organism: Orcinus orca (killer whale) (Eukaryotes > Animals > Mammals > Artiodactyla)
Derived from the reference map by orthology, which does not show that the pathway is active here.

## N-glycan precursor trimming (module M00073, complete in this genome)
4. (GlcNAc)2 (Man)9 (Asn)1 <=> (GlcNAc)2 (Man)8 (Asn)1. H2O + G00011 <=> D-Mannose + G10694 (R06722, EC 3.2.1.209). Catalysed by endoplasmic reticulum Man9GlcNAc2 1,2-alpha-mannosidase: MAN1B1 (101275150).
5. (GlcNAc)2 (Man)8 (Asn)1 <=> (GlcNAc)2 (Man)5 (Asn)1. G10694 + 3 H2O <=> G00012 + 3 D-Mannose (R12479, EC 3.2.1.113). Catalysed by mannosyl-oligosaccharide alpha-1,2-mannosidase: MAN1A1 (101277960), MAN1A2 (101282517), MAN1C1 (101283566).

## Keratan sulfate degradation (module M00079, complete in this genome)
1. Keratan sulfate <=> (Gal)2 (GlcNAc)2 (S)3. Reaction R07805. No gene is listed for this step.
2. (Gal)2 (GlcNAc)2 (S)3 <=> (Gal)2 (GlcNAc)2 (S)2. G01945 + H2O <=> G01977 + Sulfate (R07806, EC 3.1.6.4). Catalysed by N-acetylgalactosamine-6-sulfatase: GALNS (101273563).
3. (Gal)2 (GlcNAc)2 (S)2 <=> (Gal)1 (GlcNAc)2 (S)2. G01977 + H2O <=> G13073 + D-Galactose (R07807, EC 3.2.1.23). Catalysed by beta-galactosidase: GLB1 (101271955).
4. (Gal)1 (GlcNAc)2 (S)2 <=> (Gal)1 (GlcNAc)2 (S)1. G13073 + H2O <=> G13074 + Sulfate (R07808, EC 3.1.6.14). Catalysed by N-acetylglucosamine-6-sulfatase: GNS.
5. (Gal)1 (GlcNAc)2 (S)1 <=> (Gal)1 (GlcNAc)1 (S)1. G13074 + H2O <=> G01391 + N-Acetyl-D-glucosamine (R07809, EC 3.2.1.52). Catalysed by hexosaminidase: HEXB (101274836), HEXA (101277697).
Alternative to steps 4-5: (Gal)1 (GlcNAc)2 (S)2 <=> (Gal)1 (GlcNAc)1 (S)1. G13073 + H2O <=> G01391 + N-Acetyl-D-glucosamine 6-sulfate (R07810, EC 3.2.1.52). Catalysed by hexosaminidase: HEXB, HEXA.

## Molybdenum cofactor biosynthesis, GTP => molybdenum cofactor (module M00880, complete in this genome)
1. GTP <=> (8S)-3',8-Cyclo-7,8-dihydroguanosine 5'-triphosphate. GTP + S-Adenosyl-L-methionine + Reduced acceptor <=> (8S)-3',8-Cyclo-7,8-dihydroguanosine 5'-triphosphate + 5'-Deoxyadenosine + L-Methionine + Acceptor (R09394, EC 4.1.99.22). Catalysed by GTP 3',8-cyclase / cyclic pyranopterin monophosphate synthase: MOCS1 (101281233).
2. (8S)-3',8-Cyclo-7,8-dihydroguanosine 5'-triphosphate <=> Precursor Z. (8S)-3',8-Cyclo-7,8-dihydroguanosine 5'-triphosphate + H2O <=> Precursor Z + Diphosphate (R11372, EC 4.6.1.17). Catalysed by GTP 3',8-cyclase / cyclic pyranopterin monophosphate synthase: MOCS1.
3. Precursor Z <=> Molybdopterin. Precursor Z + 2 Thiocarboxy-[sulfur-carrier protein] <=> Molybdopterin + 2 Sulfur-carrier protein (R09395, EC 2.8.1.12). Catalysed by molybdopterin synthase catalytic subunit: MOCS2 (101280584).
4. Molybdopterin <=> Adenylated molybdopterin. ATP + Molybdopterin <=> Diphosphate + Adenylated molybdopterin (R09726, EC 2.7.7.75). Catalysed by gephyrin: GPHN (101279847).
5. Adenylated molybdopterin <=> Molybdoenzyme molybdenum cofactor. Adenylated molybdopterin + Molybdate <=> Molybdoenzyme molybdenum cofactor + AMP + H2O (R09735, EC 2.10.1.1). Catalysed by gephyrin: GPHN.

## Guanine ribonucleotide degradation, GMP => Urate (module M00959, complete in this genome)
1. GMP <=> Guanosine. GMP + H2O <=> Guanosine + Orthophosphate (R01227, EC 3.1.3.5). Catalysed by 5'-nucleotidase: NT5M, NT5DC4, NT5C2, NT5C1B, NT5C1A, NT5C; 5'-nucleotidase: NT5E.
2. Guanosine <=> Guanine. Guanosine + Orthophosphate <=> Guanine + alpha-D-Ribose 1-phosphate (R02147, EC 2.4.2.1). Catalysed by purine-nucleoside phosphorylase: PNP; purine-nucleoside/S-methyl-5'-thioadenosine phosphorylase / adenosine deaminase: LACC1.
3. Guanine <=> Xanthine. Guanine + H2O <=> Xanthine + Ammonia (R01676, EC 3.5.4.3). Catalysed by guanine deaminase: GDA (101272116).
4. Xanthine <=> Urate. Reaction R02103 (XDH), as in step 7 of module M00958. Alternatively: Reaction R02107 (XDH), as in step 7 of module M00958.

## Thyroid hormone biosynthesis, tyrosine => triiodothyronine/thyroxine (module M00043, complete in this genome)
1. L-Tyrosine <=> 3-Iodo-L-tyrosine. Hydroiodic acid + 3-Iodo-L-tyrosine <=> Iodine + L-Tyrosine (R03539, EC 1.11.1.8). Catalysed by thyroid peroxidase: TPO (101277595).
2. 3-Iodo-L-tyrosine <=> 3,5-Diiodo-L-tyrosine. Hydroiodic acid + 3,5-Diiodo-L-tyrosine <=> 3-Iodo-L-tyrosine + Iodine (R03973, EC 1.11.1.8). Catalysed by thyroid peroxidase: TPO.
3. 3,5-Diiodo-L-tyrosine <=> Triiodothyronine. 3-Iodo-L-tyrosine + 3,5-Diiodo-L-tyrosine + Hydrogen peroxide <=> Triiodothyronine + Dehydroalanine + 2 H2O (R03953, EC 1.11.1.8). Catalysed by thyroid peroxidase: TPO.
4. From the product of step 2: 3,5-Diiodo-L-tyrosine <=> Thyroxine. 2 3,5-Diiodo-L-tyrosine + Hydrogen peroxide <=> Thyroxine + Dehydroalanine + 2 H2O (R03208, EC 1.11.1.8). Catalysed by thyroid peroxidase: TPO.

## Methionine degradation (module M00035, complete in this genome)
1. L-Methionine <=> S-Adenosyl-L-methionine. Reaction R00177 (MAT2B, MAT2A, 101289162), as in step 1 of module M00034.
2. S-Adenosyl-L-methionine <=> S-Adenosyl-L-homocysteine. S-Adenosyl-L-methionine + DNA cytosine <=> S-Adenosyl-L-homocysteine + 5-Methylcytosine in DNA (R04858, EC 2.1.1.37). Catalysed by DNA (cytosine-5)-methyltransferase 1: DNMT1 (101276033); DNA (cytosine-5)-methyltransferase 3: DNMT3A (101285073).
3. S-Adenosyl-L-homocysteine <=> L-Homocysteine. S-Adenosyl-L-homocysteine + H2O <=> Adenosine + L-Homocysteine (R00192, EC 3.13.2.1). Catalysed by adenosylhomocysteinase: AHCYL2 (101275175), AHCY (101278406), AHCYL1 (101279853), 101283897.
4. L-Serine + L-Homocysteine <=> L-Cystathionine. L-Serine + L-Homocysteine <=> L-Cystathionine + H2O (R01290, EC 4.2.1.22). Catalysed by cystathionine beta-synthase: CBS (101281381).

## Adenine ribonucleotide biosynthesis, IMP => ADP,ATP (module M00049, complete in this genome)
1. IMP <=> N6-(1,2-Dicarboxyethyl)-AMP. GTP + IMP + L-Aspartate <=> GDP + Orthophosphate + N6-(1,2-Dicarboxyethyl)-AMP (R01135, EC 6.3.4.4). Catalysed by adenylosuccinate synthase: ADSS1 (101272802), ADSS2 (101289375).
2. N6-(1,2-Dicarboxyethyl)-AMP <=> AMP. N6-(1,2-Dicarboxyethyl)-AMP <=> Fumarate + AMP (R01083, EC 4.3.2.2). Catalysed by adenylosuccinate lyase: ADSL.
3. AMP => ADP. ATP + AMP <=> 2 ADP (R00127, EC 2.7.4.3). Catalysed by adenylate kinase: AK4 (101275632), AK8 (101276085), AK7 (101277869), AK1 (101279296), AK5 (101284193), AK2 (101287535); adenylate kinase: AK6 (102314695); adenylate/nucleoside-diphosphate kinase: AK9. Alternatively: Nucleoside triphosphate + AMP <=> NDP + ADP (R00333, EC 2.7.4.10). Catalysed by nucleoside-triphosphate--adenylate kinase: AK3 (101274454).
4. ADP <=> ATP. ATP + NDP <=> ADP + Nucleoside triphosphate (R00331, EC 2.7.4.6). Catalysed by nucleoside-diphosphate kinase: NME4, NME3, NME6, NME7, NME1, 105747718; adenylate/nucleoside-diphosphate kinase: AK9.

## Inositol phosphate metabolism, PI=> PIP2 => Ins(1,4,5)P3 => Ins(1,3,4,5)P4 (module M00130, complete in this genome)
1. 1-Phosphatidyl-D-myo-inositol <=> 1-Phosphatidyl-1D-myo-inositol 4-phosphate. ATP + 1-Phosphatidyl-D-myo-inositol <=> ADP + 1-Phosphatidyl-1D-myo-inositol 4-phosphate (R03361, EC 2.7.1.67). Catalysed by phosphatidylinositol 4-kinase A: PI4KA (101271039); phosphatidylinositol 4-kinase type 2: PI4K2B (101271490), PI4K2A (101272431); phosphatidylinositol 4-kinase B: PI4KB (101277410).
2. 1-Phosphatidyl-1D-myo-inositol 4-phosphate <=> 1-Phosphatidyl-D-myo-inositol 4,5-bisphosphate. ATP + 1-Phosphatidyl-1D-myo-inositol 4-phosphate <=> ADP + 1-Phosphatidyl-D-myo-inositol 4,5-bisphosphate (R03469, EC 2.7.1.68). Catalysed by 1-phosphatidylinositol-4-phosphate 5-kinase: PIP5K1C (101275063), PIP5K1A (101276737), PIP5K1B (101279069); phosphatidylinositol-4-phosphate 5-kinase-like protein 1: PIP5KL1 (101278555).
3. 1-Phosphatidyl-D-myo-inositol 4,5-bisphosphate <=> D-myo-Inositol 1,4,5-trisphosphate. 1-Phosphatidyl-D-myo-inositol 4,5-bisphosphate + H2O <=> D-myo-Inositol 1,4,5-trisphosphate + 1,2-Diacyl-sn-glycerol (R03435, EC 3.1.4.11). Catalysed by phosphatidylinositol phospholipase C, gamma-1: PLCG1 (101281412); phosphatidylinositol phospholipase C, delta: PLCD3 (101271088), PLCD1 (101279487), PLCD4 (101282608); phosphatidylinositol phospholipase C, beta: PLCB1 (101270548), PLCB4 (101270961), PLCB3 (101274558), PLCB2 (101281417); phosphatidylinositol phospholipase C, gamma-2: PLCG2 (101285216); phosphatidylinositol phospholipase C, epsilon: PLCE1 (101280643); phosphatidylinositol phospholipase C, zeta: PLCZ1 (101270450); phosphatidylinositol phospholipase C, eta: PLCH1 (101277321), PLCH2 (101280146).
4. D-myo-Inositol 1,4,5-trisphosphate <=> 1D-myo-Inositol 1,3,4,5-tetrakisphosphate. ATP + D-myo-Inositol 1,4,5-trisphosphate <=> ADP + 1D-myo-Inositol 1,3,4,5-tetrakisphosphate (R03433, EC 2.7.1.127). Catalysed by 1D-myo-inositol-triphosphate 3-kinase: ITPKA (101272867), ITPKB (101284585), ITPKC (101289560).

## Inositol phosphate metabolism, Ins(1,3,4,5)P4 => Ins(1,3,4)P3 => myo-inositol (module M00131, complete in this genome)
1. 1D-myo-Inositol 1,3,4,5-tetrakisphosphate <=> 1D-myo-Inositol 1,3,4-trisphosphate. 1D-myo-Inositol 1,3,4,5-tetrakisphosphate + H2O <=> 1D-myo-Inositol 1,3,4-trisphosphate + Orthophosphate (R03430, EC 3.1.3.56). Catalysed by inositol polyphosphate 5-phosphatase INPP5A: INPP5A (101278141); inositol polyphosphate 5-phosphatase INPP5J/K: INPP5J (101274395), INPP5K (101282708).
2. 1D-myo-Inositol 1,3,4-trisphosphate <=> D-myo-Inositol 3,4-bisphosphate. 1D-myo-Inositol 1,3,4-trisphosphate + H2O <=> D-myo-Inositol 3,4-bisphosphate + Orthophosphate (R03427, EC 3.1.3.57). Catalysed by inositol polyphosphate 1-phosphatase: INPP1 (101271125).
3. D-myo-Inositol 3,4-bisphosphate <=> 1D-myo-Inositol 3-phosphate. D-myo-Inositol 3,4-bisphosphate + H2O <=> 1D-myo-Inositol 3-phosphate + Orthophosphate (R04372, EC 3.1.3.66). Catalysed by inositol polyphosphate-4-phosphatase: INPP4A (101285539), INPP4B (101286407).
4. 1D-myo-Inositol 3-phosphate <=> myo-Inositol. 1D-myo-Inositol 3-phosphate + H2O <=> myo-Inositol + Orthophosphate (R01187, EC 3.1.3.25). Catalysed by myo-inositol-1(or 4)-monophosphatase: IMPA1 (101271866), IMPA2 (101277209), 101286627.

## Glycosaminoglycan biosynthesis, linkage tetrasaccharide (module M00057, complete in this genome)
1. [Protein]-L-serine <=> (Xyl)1 (Ser)1. UDP-D-xylose + [Protein]-L-serine <=> UDP + G00154 (R05925, EC 2.4.2.26). Catalysed by protein xylosyltransferase: XYLT1 (101271334), XYLT2 (101278276).
2. (Xyl)1 (Ser)1 <=> (Gal)1 (Xyl)1 (Ser)1. UDP-D-galactose + G00154 <=> UDP + G00155 (R05926, EC 2.4.1.133). Catalysed by xylosylprotein 4-beta-galactosyltransferase: B4GALT7 (101274084).
3. (Gal)1 (Xyl)1 (Ser)1 <=> (Gal)2 (Xyl)1 (Ser)1. UDP-D-galactose + G00155 <=> UDP + G00156 (R05927, EC 2.4.1.134). Catalysed by galactosylxylosylprotein 3-beta-galactosyltransferase: B3GALT6 (101276763).
4. (Gal)2 (Xyl)1 (Ser)1 <=> (Gal)2 (GlcA)1 (Xyl)1 (Ser)1. UDP-D-glucuronate + G00156 <=> UDP + G00157 (R05928, EC 2.4.1.135). Catalysed by galactosylgalactosylxylosylprotein 3-beta-glucuronosyltransferase 3: B3GAT3 (101279944).

## Melatonin biosynthesis, animals, tryptophan => serotonin => melatonin (module M00037, complete in this genome)
1. L-Tryptophan <=> 5-Hydroxy-L-tryptophan. Tetrahydrobiopterin + L-Tryptophan + Oxygen <=> 5-Hydroxy-L-tryptophan + Dihydrobiopterin + H2O (R01814, EC 1.14.16.4). Catalysed by tryptophan 5-monooxygenase: TPH2 (101271217), TPH1 (101273510).
2. 5-Hydroxy-L-tryptophan <=> Serotonin. 5-Hydroxy-L-tryptophan <=> Serotonin + CO2 (R02701, EC 4.1.1.28). Catalysed by aromatic-L-amino-acid/L-tryptophan decarboxylase: DDC.
3. Serotonin <=> N-Acetylserotonin. Acetyl-CoA + Serotonin <=> CoA + N-Acetylserotonin (R02911, EC 2.3.1.87). Catalysed by arylalkylamine N-acetyltransferase: AANAT (101286550).
4. N-Acetylserotonin <=> Melatonin. S-Adenosyl-L-methionine + N-Acetylserotonin <=> S-Adenosyl-L-homocysteine + Melatonin (R03130, EC 2.1.1.4). Catalysed by acetylserotonin O-methyltransferase: ASMT (101269606).

## Histidine degradation, histidine => N-formiminoglutamate => glutamate (module M00045, complete in this genome)
1. L-Histidine <=> Urocanate. L-Histidine <=> Urocanate + Ammonia (R01168, EC 4.3.1.3). Catalysed by histidine ammonia-lyase: HAL (101284396).
2. Urocanate <=> 4-Imidazolone-5-propanoate. 4-Imidazolone-5-propanoate <=> Urocanate + H2O (R02914, EC 4.2.1.49). Catalysed by urocanate hydratase: UROC1 (101286678).
3. 4-Imidazolone-5-propanoate <=> N-Formimino-L-glutamate. 4-Imidazolone-5-propanoate + H2O <=> N-Formimino-L-glutamate (R02288, EC 3.5.2.7). Catalysed by imidazolonepropionase: AMDHD1 (101284993).
4. N-Formimino-L-glutamate <=> N-Formyl-L-glutamate. Reaction R02286. No gene is listed for this step.
5. N-Formyl-L-glutamate <=> L-Glutamate. Reaction R00525. No gene is listed for this step.
Alternative to steps 4-5: N-Formimino-L-glutamate <=> L-Glutamate. 5-Formiminotetrahydrofolate + L-Glutamate <=> Tetrahydrofolate + N-Formimino-L-glutamate (R02287, EC 2.1.2.5). Catalysed by glutamate formiminotransferase / formiminotetrahydrofolate cyclodeaminase: FTCD (101288621).

## Glycine cleavage system (module M00621, complete in this genome)
1. Glycine + Lipoylprotein <=> [Protein]-S8-aminomethyldihydrolipoyllysine + CO2 (R03425, EC 1.4.4.2). Catalysed by glycine cleavage system P protein (glycine dehydrogenase): GLDC (101278349).
2. [Protein]-S8-aminomethyldihydrolipoyllysine + Tetrahydrofolate <=> Dihydrolipoylprotein + 5,10-Methylenetetrahydrofolate + Ammonia (R04125, EC 2.1.2.10). Catalysed by glycine cleavage system T protein (aminomethyltransferase): AMT (101274646).
3. Dihydrolipoylprotein <=> Lipoylprotein. Dihydrolipoylprotein + NAD+ <=> Lipoylprotein + NADH + H+ (R03815, EC 1.8.1.4). Catalysed by dihydrolipoyl dehydrogenase: DLD.
4. From the substrate of step 2: Glycine + Tetrahydrofolate <=> Ammonia + 5,10-Methylenetetrahydrofolate. Glycine + Tetrahydrofolate + NAD+ <=> 5,10-Methylenetetrahydrofolate + Ammonia + CO2 + NADH + H+ (R01221, EC 1.4.1.27). Catalysed by glycine cleavage system P protein (glycine dehydrogenase): GLDC; dihydrolipoyl dehydrogenase: DLD; glycine cleavage system T protein (aminomethyltransferase): AMT; glycine cleavage system H protein: 101271932, GCSH (101286226), 105748448.

## Galactose degradation, Leloir pathway, galactose => alpha-D-glucose-1P (module M00632, complete in this genome)
1. D-Galactose <=> alpha-D-Galactose (R10619, EC 5.1.3.3). Catalysed by aldose 1-epimerase: GALM (101288205).
2. alpha-D-Galactose <=> alpha-D-Galactose 1-phosphate. ATP + alpha-D-Galactose <=> ADP + alpha-D-Galactose 1-phosphate (R01092, EC 2.7.1.6). Catalysed by galactokinase: GALK1 (101273785).
3. alpha-D-Galactose 1-phosphate + UDP-glucose <=> UDP-alpha-D-galactose + D-Glucose 1-phosphate. UDP-glucose + alpha-D-Galactose 1-phosphate <=> D-Glucose 1-phosphate + UDP-alpha-D-galactose (R00955, EC 2.7.7.12). Catalysed by UDPglucose--hexose-1-phosphate uridylyltransferase: GALT (101272112).
4. UDP-alpha-D-galactose <=> UDP-glucose. UDP-glucose <=> UDP-alpha-D-galactose (R00291, EC 5.1.3.2). Catalysed by UDP-glucose 4-epimerase: GALE (101288549).

## Sulfoglycolipids biosynthesis, ceramide/1-alkyl-2-acylglycerol => sulfatide/seminolipid (module M00067, complete in this genome)
1. N-Acylsphingosine <=> Galactosylceramide. UDP-alpha-D-galactose + N-Acylsphingosine <=> UDP + Galactosylceramide (R01500, EC 2.4.1.47). Catalysed by ceramide galactosyltransferase: UGT8 (101289765).
2. Galactosylceramide <=> Sulfatide. 3'-Phosphoadenylyl sulfate + Galactosylceramide <=> Adenosine 3',5'-bisphosphate + Sulfatide (R04017, EC 2.8.2.11). Catalysed by galactosylceramide sulfotransferase: GAL3ST1 (101277883).
3. New starting compound: 1-Alkyl-2-acylglycerol <=> Galactosyl-1-alkyl-2-acylglycerol. 1-Alkyl-2-acylglycerol + UDP-alpha-D-galactose <=> Galactosyl-1-alkyl-2-acylglycerol + UDP (R10804, EC 2.4.1.47). Catalysed by ceramide galactosyltransferase: UGT8.
4. Galactosyl-1-alkyl-2-acylglycerol <=> Seminolipid. 3'-Phosphoadenylyl sulfate + Galactosyl-1-alkyl-2-acylglycerol <=> Adenosine 3',5'-bisphosphate + Seminolipid (R10805, EC 2.8.2.11). Catalysed by galactosylceramide sulfotransferase: GAL3ST1.

## Dermatan sulfate degradation (module M00076, complete in this genome)
1. Dermatan sulfate <=> (GalNAc)2 (GlcA)1 (LIdoA)1 (S)3. Reaction R07820. No gene is listed for this step.
2. (GalNAc)2 (GlcA)1 (LIdoA)1 (S)3 <=> (GalNAc)2 (GlcA)1 (LIdoA)1 (S)2. G13041 + H2O <=> G13042 + Sulfate (R07821, EC 3.1.6.13). Catalysed by iduronate 2-sulfatase: IDS.
3. (GalNAc)2 (GlcA)1 (LIdoA)1 (S)2 <=> (GalNAc)2 (GlcA)1 (S)2. G13042 + H2O <=> G12336 + L-Iduronic acid (R07822, EC 3.2.1.76). Catalysed by L-iduronidase: IDUA.
4. (GalNAc)2 (GlcA)1 (S)2 <=> (GalNAc)2 (GlcA)1 (S)1. G12336 + H2O <=> G13043 + Sulfate (R07823, EC 3.1.6.12). Catalysed by arylsulfatase B: ARSB (101281243).
5. (GalNAc)2 (GlcA)1 (S)1 <=> DWA-2. G13043 + H2O <=> DWA-2 + N-Acetylgalactosamine (R07824, EC 3.2.1.35). Catalysed by hyaluronoglucosaminidase: HYAL3 (101276998), HYAL2 (101277905), SPAM1 (101281301), HYAL4 (101281553).

## Fatty acid biosynthesis, initiation (module M00082, complete in this genome)
1. Acetyl-CoA <=> Malonyl-CoA. ATP + Acetyl-CoA + HCO3- <=> ADP + Orthophosphate + Malonyl-CoA (R00742, EC 6.4.1.2). Catalysed by acetyl-CoA carboxylase / biotin carboxylase 2: ACACB (101272632); acetyl-CoA carboxylase / biotin carboxylase 1: ACACA (101277103).
2. Malonyl-CoA <=> Malonyl-[acyl-carrier protein]. Malonyl-CoA + Acyl-carrier protein <=> CoA + Malonyl-[acyl-carrier protein] (R01626, EC 2.3.1.39, 2.3.1.85). Catalysed by [acyl-carrier-protein] S-malonyltransferase: MCAT (101276544); fatty acid synthase, animal type: FASN.
3. From the substrate of step 1: Acetyl-CoA <=> Acetyl-[acyl-carrier protein]. Acetyl-CoA + Acyl-carrier protein <=> CoA + Acetyl-[acyl-carrier protein] (R01624, EC 2.3.1.85). Catalysed by fatty acid synthase, animal type: FASN.
4. Acetyl-[acyl-carrier protein] + Malonyl-[acyl-carrier protein] <=> Acetoacetyl-[acp]. Reaction R04355 (FASN, OXSM), as in step 1 of module M00083.

## Triacylglycerol biosynthesis (module M00089, complete in this genome)
1. sn-Glycerol 3-phosphate <=> 1-Acyl-sn-glycerol 3-phosphate. sn-Glycerol 3-phosphate + Acyl-CoA <=> 1-Acyl-sn-glycerol 3-phosphate + CoA (R00851, EC 2.3.1.15). Catalysed by glycerol-3-phosphate O-acyltransferase 1/2: GPAM (101270016), GPAT2 (101270310); glycerol-3-phosphate O-acyltransferase 3/4: GPAT3 (101282359), GPAT4 (101284379).
2. 1-Acyl-sn-glycerol 3-phosphate <=> Phosphatidate. Phosphatidate + CoA <=> 1-Acyl-sn-glycerol 3-phosphate + Acyl-CoA (R02241, EC 2.3.1.51). Catalysed by lysophosphatidate acyltransferase: AGPAT1 (101277978), AGPAT2 (101283053); lysocardiolipin and lysophospholipid acyltransferase: LCLAT1 (101283486); lysophospholipid acyltransferase 1/2: MBOAT1 (101269637), MBOAT2 (101273874); lysophosphatidic acid acyltransferase / lysophosphatidylinositol acyltransferase: AGPAT3 (101283458), 101286051; lysophosphatidiate acyltransferase: AGPAT5 (101284197).
3. Phosphatidate <=> 1,2-Diacyl-sn-glycerol. Phosphatidate + H2O <=> 1,2-Diacyl-sn-glycerol + Orthophosphate (R02239, EC 3.1.3.4). Catalysed by phospholipid phosphatase: PLPP3 (101269638), PLPP2 (101281392), PLPP1 (101285196); phosphatidate phosphatase LPIN: LPIN3 (101281905), LPIN1 (101288155), LPIN2 (101288744).
4. 1,2-Diacyl-sn-glycerol <=> Triacylglycerol. Triacylglycerol + CoA <=> 1,2-Diacyl-sn-glycerol + Acyl-CoA (R02251, EC 2.3.1.20). Catalysed by diacylglycerol O-acyltransferase 1: DGAT1 (101275488); 2-acylglycerol O-acyltransferase 3: MOGAT3 (101278069).

## UDP-GlcNAc biosynthesis, eukaryotes, Fru-6P => UDP-GlcNAc (module M00892, complete in this genome)
1. D-Fructose 6-phosphate <=> D-Glucosamine 6-phosphate. L-Glutamine + D-Fructose 6-phosphate <=> L-Glutamate + D-Glucosamine 6-phosphate (R00768, EC 2.6.1.16). Catalysed by glutamine---fructose-6-phosphate transaminase (isomerizing): GFPT1 (101276031), GFPT2 (101288101).
2. D-Glucosamine 6-phosphate <=> N-Acetyl-D-glucosamine 6-phosphate. Acetyl-CoA + D-Glucosamine 6-phosphate <=> CoA + N-Acetyl-D-glucosamine 6-phosphate (R02058, EC 2.3.1.4). Catalysed by glucosamine-phosphate N-acetyltransferase: GNPNAT1 (101280778).
3. N-Acetyl-D-glucosamine 6-phosphate <=> N-Acetyl-alpha-D-glucosamine 1-phosphate (R08193, EC 5.4.2.3). Catalysed by phosphoacetylglucosamine mutase: PGM3 (101280062).
4. N-Acetyl-alpha-D-glucosamine 1-phosphate <=> UDP-N-acetyl-alpha-D-glucosamine. UTP + N-Acetyl-alpha-D-glucosamine 1-phosphate <=> Diphosphate + UDP-N-acetyl-alpha-D-glucosamine (R00416, EC 2.7.7.23). Catalysed by UDP-N-acetylglucosamine/UDP-N-acetylgalactosamine diphosphorylase: UAP1L1 (101275413), UAP1 (125964232).

## Proline metabolism (module M00972, complete in this genome)
1. L-Ornithine <=> L-Glutamate 5-semialdehyde. L-Ornithine + 2-Oxoglutarate <=> L-Glutamate 5-semialdehyde + L-Glutamate (R00667, EC 2.6.1.13). Catalysed by ornithine--oxo-acid transaminase: OAT (101287603).
2. L-Glutamate 5-semialdehyde <=> (S)-1-Pyrroline-5-carboxylate. L-Glutamate 5-semialdehyde <=> (S)-1-Pyrroline-5-carboxylate + H2O (R03314). Non-enzymatic.
3. (S)-1-Pyrroline-5-carboxylate <=> L-Proline. L-Proline + NAD+ <=> (S)-1-Pyrroline-5-carboxylate + NADH + H+ (R01248, EC 1.5.1.2). Catalysed by pyrroline-5-carboxylate reductase: PYCR1 (101276776), PYCR3 (101281552), PYCR2 (101287221). Alternatively: L-Proline + NADP+ <=> (S)-1-Pyrroline-5-carboxylate + NADPH + H+ (R01251, EC 1.5.1.2). Catalysed by pyrroline-5-carboxylate reductase: PYCR1, PYCR3, PYCR2.
4. L-Proline <=> (S)-1-Pyrroline-5-carboxylate. L-Proline + Quinone <=> (S)-1-Pyrroline-5-carboxylate + Hydroquinone (R01253, EC 1.5.5.2). Catalysed by proline dehydrogenase: PRODH (101282165).

## GPI-anchor remodeling (module M00983, complete in this genome)
1. C22970 <=> C22971. C22970 + H2O <=> C22971 + Hexadecanoic acid (R13398, EC 3.-.-.-). Catalysed by GPI inositol-deacylase: PGAP1 (101275538).
2. C22971 <=> C22963. C22971 + H2O <=> C22963 + Ethanolamine phosphate (R13399, EC 3.1.-.-). Catalysed by ethanolamine phosphate phosphodiesterase: MPPE1 (101284761).
3. C22963 <=> C22964. C22963 + H2O <=> C22964 + Unsaturated fatty acid (R13394, EC 3.1.1.-). Catalysed by post-GPI attachment to proteins factor 3: PGAP3 (101283371).
4. C22964 <=> C22965. C22964 + Stearoyl-CoA <=> C22965 + CoA (R13396, EC 2.3.1.-). Catalysed by post-GPI attachment to proteins factor 2: PGAP2 (101286644).

## Serine biosynthesis, glycerate-3P => serine (module M00020, complete in this genome)
1. 3-Phospho-D-glycerate <=> 3-Phosphonooxypyruvate. 3-Phospho-D-glycerate + NAD+ <=> 3-Phosphonooxypyruvate + NADH + H+ (R01513, EC 1.1.1.95). Catalysed by D-3-phosphoglycerate dehydrogenase / 2-oxoglutarate reductase: PHGDH (101284785).
2. 3-Phosphonooxypyruvate <=> O-Phospho-L-serine. O-Phospho-L-serine + 2-Oxoglutarate <=> 3-Phosphonooxypyruvate + L-Glutamate (R04173, EC 2.6.1.52). Catalysed by phosphoserine aminotransferase: 101279373.
3. O-Phospho-L-serine <=> L-Serine. O-Phospho-L-serine + H2O <=> L-Serine + Orthophosphate (R00582, EC 3.1.3.3). Catalysed by phosphoserine phosphatase: PSPH (101269373).

## GABA (gamma-Aminobutyrate) shunt (module M00027, complete in this genome)
1. L-Glutamate <=> 4-Aminobutanoate. L-Glutamate <=> 4-Aminobutanoate + CO2 (R00261, EC 4.1.1.15). Catalysed by glutamate decarboxylase: GAD2 (101276371), GAD1 (101287620).
2. 4-Aminobutanoate <=> Succinate semialdehyde. 4-Aminobutanoate + 2-Oxoglutarate <=> Succinate semialdehyde + L-Glutamate (R01648, EC 2.6.1.19). Catalysed by 4-aminobutyrate aminotransferase / (S)-3-amino-2-methylpropionate transaminase: ABAT (101272599).
3. Succinate semialdehyde <=> Succinate. Succinate semialdehyde + NAD+ + H2O <=> Succinate + NADH + H+ (R00713, EC 1.2.1.24). Catalysed by succinate-semialdehyde dehydrogenase: ALDH5A1 (101288482).

## C10-C20 isoprenoid biosynthesis, non-plant eukaryotes (module M00367, complete in this genome)
1. Dimethylallyl diphosphate + Isopentenyl diphosphate <=> Geranyl diphosphate. Dimethylallyl diphosphate + Isopentenyl diphosphate <=> Diphosphate + Geranyl diphosphate (R01658, EC 2.5.1.1). Catalysed by farnesyl diphosphate synthase: FDPS (101289697); geranylgeranyl diphosphate synthase, type III: GGPS1 (101270381), 101270983.
2. Geranyl diphosphate + Isopentenyl diphosphate <=> trans,trans-Farnesyl diphosphate. Geranyl diphosphate + Isopentenyl diphosphate <=> Diphosphate + trans,trans-Farnesyl diphosphate (R02003, EC 2.5.1.10). Catalysed by farnesyl diphosphate synthase: FDPS; geranylgeranyl diphosphate synthase, type III: GGPS1, 101270983.
3. trans,trans-Farnesyl diphosphate + Isopentenyl diphosphate <=> Geranylgeranyl diphosphate. trans,trans-Farnesyl diphosphate + Isopentenyl diphosphate <=> Diphosphate + Geranylgeranyl diphosphate (R02061, EC 2.5.1.29). Catalysed by geranylgeranyl diphosphate synthase, type III: GGPS1, 101270983.

## Inositol phosphate metabolism, Ins(1,3,4)P3 => phytate (module M00132, complete in this genome)
1. 1D-myo-Inositol 1,3,4-trisphosphate <=> 1D-myo-Inositol 1,3,4,6-tetrakisphosphate. ATP + 1D-myo-Inositol 1,3,4-trisphosphate <=> ADP + 1D-myo-Inositol 1,3,4,6-tetrakisphosphate (R03429, EC 2.7.1.159). Catalysed by inositol-1,3,4-trisphosphate 5/6-kinase / inositol-tetrakisphosphate 1-kinase: ITPK1 (101270326).
2. 1D-myo-Inositol 1,3,4,6-tetrakisphosphate <=> 1D-myo-Inositol 1,3,4,5,6-pentakisphosphate. ATP + 1D-myo-Inositol 1,3,4,6-tetrakisphosphate <=> ADP + 1D-myo-Inositol 1,3,4,5,6-pentakisphosphate (R03478, EC 2.7.1.140). Catalysed by inositol-polyphosphate multikinase: IPMK (101280269).
3. 1D-myo-Inositol 1,3,4,5,6-pentakisphosphate <=> Phytic acid. Phytic acid + ADP <=> 1D-myo-Inositol 1,3,4,5,6-pentakisphosphate + ATP (R05202, EC 2.7.1.158). Catalysed by inositol-pentakisphosphate 2-kinase: IPPK (101286512).

## Glycosaminoglycan biosynthesis, chondroitin sulfate backbone (module M00058, complete in this genome)
1. (Gal)2 (GlcA)1 (Xyl)1 (Ser)1 <=> (Gal)2 (GalNAc)1 (GlcA)1 (Xyl)1 (Ser)1. UDP-N-acetyl-D-galactosamine + G00157 <=> UDP + G00158 (R05929, EC 2.4.1.174). Catalysed by chondroitin sulfate N-acetylgalactosaminyltransferase 1/2: CSGALNACT2 (101288535), CSGALNACT1 (101289782).
2. (Gal)2 (GalNAc)1 (GlcA)1 (Xyl)1 (Ser)1 <=> (Gal)2 (GalNAc)1 (GlcA)2 (Xyl)1 (Ser)1. UDP-D-glucuronate + G00158 <=> UDP + G00159 (R05931, EC 2.4.1.226). Catalysed by chondroitin polymerizing factor: CHPF (101279931); chondroitin polymerizing factor 2: CHPF2 (101284703); chondroitin sulfate synthase: CHSY3 (101283608), CHSY1 (101287224).
3. (Gal)2 (GalNAc)1 (GlcA)2 (Xyl)1 (Ser)1 <=> (Gal)2 (GalNAc)2 (GlcA)2 (Xyl)1 (Ser)1. UDP-N-acetyl-D-galactosamine + G00159 <=> UDP + G00160 (R05932, EC 2.4.1.175). Catalysed by chondroitin polymerizing factor: CHPF; chondroitin sulfate synthase: CHSY3, CHSY1.

## Glycosaminoglycan biosynthesis, heparan sulfate backbone (module M00059, complete in this genome)
1. (Gal)2 (GlcA)1 (Xyl)1 (Ser)1 <=> (Gal)2 (GlcA)1 (GlcNAc)1 (Xyl)1 (Ser)1. UDP-N-acetyl-D-glucosamine + G00157 <=> UDP + G00162 (R05930, EC 2.4.1.223). Catalysed by alpha-1,4-N-acetylglucosaminyltransferase EXTL2: EXTL2 (101285385); alpha-1,4-N-acetylglucosaminyltransferase EXTL3: EXTL3 (101286194).
2. (Gal)2 (GlcA)1 (GlcNAc)1 (Xyl)1 (Ser)1 <=> (Gal)2 (GlcA)2 (GlcNAc)1 (Xyl)1 (Ser)1. UDP-D-glucuronate + G00162 <=> UDP + G00163 (R05935, EC 2.4.1.225). Catalysed by glucuronyl/N-acetylglucosaminyl transferase EXT1: EXT1 (101286251); glucuronyl/N-acetylglucosaminyl transferase EXT2: EXT2 (101280958).
3. (Gal)2 (GlcA)2 (GlcNAc)1 (Xyl)1 (Ser)1 <=> (Gal)2 (GlcA)2 (GlcNAc)2 (Xyl)1 (Ser)1. UDP-N-acetyl-D-glucosamine + G00163 <=> UDP + G00164 (R05936, EC 2.4.1.224). Catalysed by alpha-1,4-N-acetylglucosaminyltransferase EXTL1: EXTL1 (101281062); alpha-1,4-N-acetylglucosaminyltransferase EXTL3: EXTL3.

## Creatine pathway (module M00047, complete in this genome)
1. L-Arginine <=> Guanidinoacetate. L-Arginine + Glycine <=> L-Ornithine + Guanidinoacetate (R00565, EC 2.1.4.1). Catalysed by glycine amidinotransferase: GATM (101281194).
2. Guanidinoacetate <=> Creatine. S-Adenosyl-L-methionine + Guanidinoacetate <=> S-Adenosyl-L-homocysteine + Creatine (R01883, EC 2.1.1.2). Catalysed by guanidinoacetate N-methyltransferase: GAMT (101289055).
3. Creatine <=> Phosphocreatine. ATP + Creatine <=> ADP + Phosphocreatine (R01881, EC 2.7.3.2). Catalysed by creatine kinase: CKB (101269591), 101274047, CKMT1B (101283598), CKMT2 (101285984); creatine kinase M-type: CKM (101288817).
4. Phosphocreatine <=> Creatinine. Phosphocreatine <=> Creatinine + Orthophosphate (R07420). Non-enzymatic.

## Conjugated bile acid biosynthesis, cholate => taurocholate/glycocholate (module M00106, complete in this genome)
1. Cholic acid <=> Choloyl-CoA. ATP + Cholic acid + CoA <=> AMP + Diphosphate + Choloyl-CoA (R02794, EC 6.2.1.7). Catalysed by solute carrier family 27 (fatty acid transporter), member 5: SLC27A5 (101280268).
2. Choloyl-CoA <=> Taurocholate. Choloyl-CoA + Taurine <=> CoA + Taurocholate (R03720, EC 2.3.1.65). Catalysed by bile acid-CoA:amino acid N-acyltransferase: 101284164, 101284403.
3. From the product of step 1: Choloyl-CoA <=> Glycocholate. Choloyl-CoA + Glycine <=> CoA + Glycocholate (R03718, EC 2.3.1.65). Catalysed by bile acid-CoA:amino acid N-acyltransferase: 101284164, 101284403.

## Proline biosynthesis, glutamate => proline (module M00015, complete in this genome)
1. L-Glutamate <=> L-Glutamyl 5-phosphate. ATP + L-Glutamate <=> ADP + L-Glutamyl 5-phosphate (R00239, EC 2.7.2.11). Catalysed by delta-1-pyrroline-5-carboxylate synthetase: ALDH18A1 (101283575).
2. L-Glutamyl 5-phosphate <=> L-Glutamate 5-semialdehyde. L-Glutamate 5-semialdehyde + Orthophosphate + NADP+ <=> L-Glutamyl 5-phosphate + NADPH + H+ (R03313, EC 1.2.1.41). Catalysed by delta-1-pyrroline-5-carboxylate synthetase: ALDH18A1.
